EMBL GEMs Clostridium aceticum DSM 1496: Alanine and Aspartate Metabolism
Organism: Clostridium aceticum DSM 1496
8 reactions and 14 genes.
The model file names no subsystems; reactions are grouped by the subsystem or pathway that their identifiers have in BiGG, VMH, KEGG or MetaCyc, so a group may be only a fragment of its pathway.

1. Alanine racemase, EC 5.1.1.1
   L-Alanine ⇌ D-Alanine  (cytosol)
   Genes: WP_044824196.1 or WP_082058189.1

2. L-alanine transaminase, EC 2.6.1.2
   2-Oxoglutarate + L-Alanine ⇌ L-Glutamate + Pyruvate  (cytosol)
   Genes: WP_044822883.1 or WP_044824446.1

3. Aspartate transaminase, EC 2.6.1.1
   2-Oxoglutarate + L-Aspartate ⇌ L-Glutamate + Oxaloacetate  (cytosol)
   Genes: WP_044822883.1 or WP_044822927.1 or WP_044822942.1 or WP_044823086.1 or WP_044823532.1 or WP_044824327.1 or WP_044824446.1 or WP_044825440.1

4. E L-alanine-alpha-keto acid aminotransferase, EC 2.6.1.12
   L-Alanine + Oxaloacetate ⇌ L-Aspartate + Pyruvate  (cytosol)
   Genes: WP_044822942.1

5. Asparagine synthase (glutamine-hydrolysing), EC 6.3.5.4
   L-Aspartate + ATP + L-Glutamine + H2O → AMP + L-Asparagine + L-Glutamate + H+ + Diphosphate  (cytosol)
   Genes: WP_044824387.1

6. L-asparaginase, EC 3.5.1.38
   L-Asparagine + H2O → L-Aspartate + Ammonium  (cytosol)
   Genes: WP_044823716.1

7. Asparagine synthetase, EC 6.3.1.1
   L-Aspartate + ATP + Ammonium → AMP + L-Asparagine + H+ + Diphosphate  (cytosol)
   Genes: WP_044822941.1

8. L-aspartase, EC 4.3.1.1
   L-Aspartate → Fumarate + Ammonium  (cytosol)
   Genes: WP_044823884.1